Peptidoglycan biosynthesis in an organism or community that the file does not name
Subsystem of bacIII-FNE-F8 (celawson87/reverseEcology), a genome-scale metabolic model of an organism or community that the file does not name. It holds 5 reactions and 4 genes.
The model file names no subsystems; reactions are grouped by the subsystem or pathway that their identifiers have in BiGG, VMH, KEGG or MetaCyc, so a group may be only a fragment of its pathway.

- H2O + Bactoprenyl diphosphate => Phosphate + H+ + Undecaprenylphosphate in the cytosol. Undecaprenyl-diphosphate phosphohydrolase (EC 3.6.1.27), encoded by bacIII-FNE-F8_CDS_9797.
- Undecaprenylphosphate + UDP-N-acetylmuramoyl-L-alanyl-D-glutamyl-6-carboxy-L-lysyl-D-alanyl- D-alanine <=> UMP + Undecaprenyl-diphospho-N-acetylmuramoyl-L-alanyl-D-glutamyl-meso-2-6-diaminopimeloyl-D-alanyl-D-alanine in the cytosol. UDPMurAc(oyl-L-Ala-D-gamma-Glu-L-Lys-D-Ala-D-Ala):undecaprenyl- (EC 2.7.8.13), encoded by bacIII-FNE-F8_CDS_6858.
- Undecaprenylphosphate + UDPMurAc(oyl-L-Ala-D-gamma-Glu-L-Lys-D-Ala-D-Ala) <=> UMP + MurAc(oyl-L-Ala-D-gamma-Glu-L-Lys-D-Ala-D-Ala)-diphospho- undecaprenol in the cytosol. UDPMurAc(oyl-L-Ala-D-gamma-Glu-L-Lys-D-Ala-D-Ala):undecaprenyl- (EC 2.7.8.13), encoded by bacIII-FNE-F8_CDS_6858.
- UDP-N-acetylglucosamine + MurAc(oyl-L-Ala-D-gamma-Glu-L-Lys-D-Ala-D-Ala)-diphospho- undecaprenol <=> UDP + Undecaprenyl-diphospho-N-acetylmuramoyl-(N-acetylglucosamine)-L-alanyl-gamma-D-glutamyl-L-lysyl-D-alanyl-D-alanine in the cytosol. UDP-N-acetylglucosamine-N-acetylmuramyl-(pentapeptide)pyrophosphoryl-undecaprenol N-acetylglucosamine transferase (EC 2.4.1.227), encoded by bacIII-FNE-F8_CDS_6861 or bacIII-FNE-F8_CDS_8330.
- UDP-N-acetylglucosamine + Undecaprenyl-diphospho-N-acetylmuramoyl-L-alanyl-D-glutamyl-meso-2-6-diaminopimeloyl-D-alanyl-D-alanine <=> UDP + Undecaprenyl-diphospho-N-acetylmuramoyl--N-acetylglucosamine-L-ala-D-glu-meso-2-6-diaminopimeloyl-D-ala-D-ala in the cytosol. UDP-N-acetylglucosamine-N-acetylmuramyl-(pentapeptide)pyrophosphoryl-undecaprenol N-acetylglucosamine transferase (EC 2.4.1.227), encoded by bacIII-FNE-F8_CDS_6861 or bacIII-FNE-F8_CDS_8330.